One subsystem of bin17_IDBA_re-assembly_contigs.fa_assembly.RAST.mdl (vicru93/Community-scale-metabolic-modelling-in-AD), a genome-scale metabolic model of an organism or community that the file does not name: 4 reactions and 3 genes.
The model file names no subsystems; reactions are grouped by the subsystem or pathway that their identifiers have in BiGG, VMH, KEGG or MetaCyc, so a group may be only a fragment of its pathway.

1. Propanoyl-CoA:carbon-dioxide ligase (ADP-forming), EC 6.4.1.3
   ATP + Propionyl-CoA + H2CO3 → ADP + Phosphate + H+ + D-methylmalonyl-CoA  (cytosol)
   Genes: bin17_IDBA_re-assembly_contigs.fa_assembly.RAST.CDS.216

2. L-Isoleucine:2-oxoglutarate aminotransferase, EC 2.6.1.42
   2-Oxoglutarate + L-Isoleucine ⇌ L-Glutamate + 3MOP  (cytosol)
   Genes: bin17_IDBA_re-assembly_contigs.fa_assembly.RAST.CDS.2035_mRNA and bin17_IDBA_re-assembly_contigs.fa_assembly.RAST.CDS.2035

3. L-Valine:2-oxoglutarate aminotransferase, EC 2.6.1.6, 2.6.1.42
   2-Oxoglutarate + L-Valine ⇌ L-Glutamate + 3-Methyl-2-oxobutanoate  (cytosol)
   Genes: bin17_IDBA_re-assembly_contigs.fa_assembly.RAST.CDS.2035_mRNA and bin17_IDBA_re-assembly_contigs.fa_assembly.RAST.CDS.2035

4. L-Leucine:2-oxoglutarate aminotransferase, EC 2.6.1.6, 2.6.1.42, 2.6.1.67
   2-Oxoglutarate + L-Leucine ⇌ L-Glutamate + 4MOP  (cytosol)
   Genes: bin17_IDBA_re-assembly_contigs.fa_assembly.RAST.CDS.2035_mRNA and bin17_IDBA_re-assembly_contigs.fa_assembly.RAST.CDS.2035

Genes: bin17_IDBA_re-assembly_contigs.fa_assembly.RAST.CDS.216, bin17_IDBA_re-assembly_contigs.fa_assembly.RAST.CDS.2035_mRNA, bin17_IDBA_re-assembly_contigs.fa_assembly.RAST.CDS.2035

Subsystem: Valine, leucine and isoleucine degradation